Folate Metabolism in an organism or community that the file does not name
Subsystem of SRR9220227.asm1 (Gibbons-Lab/2021_microbiome_course_data), a genome-scale metabolic model of an organism or community that the file does not name. It holds 17 reactions and 26 genes.
The model file names no subsystems; reactions are grouped by the subsystem or pathway that their identifiers have in BiGG, VMH, KEGG or MetaCyc, so a group may be only a fragment of its pathway.

reaction | equation | compartment | EC | gene rule | PMID
Alkaline phosphatase  Dihydroneopterin | 2-Amino-4-hydroxy-6-(erythro-1,2,3-trihydroxypropyl)dihydropteridine triphosphate + 3 H2O => Dihydroneopterin + 2 H+ + 3 Phosphate | cytosol | 3.1.3.1 | k141_671_11 or k141_896_1 | -
Folate reductase | Folate + NADPH + H+ => 7,8-Dihydrofolate + NADP+ | cytosol | 1.5.1.3 | k141_515_4 or k141_702_32 | -
Glycolaldehyde dehydrogenase | Glycolaldehyde + H2O + NAD+ => Glycolate + 2 H+ + NADH | cytosol | 1.2.1.21 | k141_14_1 or k141_335_35 or k141_40_58 or k141_501_58 or k141_517_12 or k141_667_18 or k141_667_42 or k141_865_55 | -
2-amino-4-hydroxy-6-hydroxymethyldihydropteridine diphosphokinase | 2 Amino 4 hydroxy 6 hydroxymethyl 7 8 dihydropteridine + ATP => 2 Amino 4 hydroxy 6 hydroxymethyl 7 8 dihydropteridine diphosphate + AMP + H+ | cytosol | - | k141_193_4 or k141_511_97 or k141_737_30 | -
Dihydropteroate synthase | 2 Amino 4 hydroxy 6 hydroxymethyl 7 8 dihydropteridine diphosphate + 4-Aminobenzoate => Dihydropteroate + Diphosphate | cytosol | 2.5.1.15 | k141_511_97 | -
Aminomethyltransferase | 5-Formyltetrahydrofolate + H+ => H2O + 5,10-Methenyltetrahydrofolate | cytosol | 2.1.2.10 | k141_81_13 or k141_81_7 | -
Methenyltetrahydrofolate cyclohydrolase | H2O + 5,10-Methenyltetrahydrofolate <=> 10-Formyltetrahydrofolate + H+ | cytosol | 1.5.1.15, 3.5.4.9 | k141_463_26 | -
Formyltetrahydrofolate deformylase | 10-Formyltetrahydrofolate + H2O => Formate + H+ + 5,6,7,8-Tetrahydrofolate | cytosol | 3.5.1.10 | k141_824_68 | -
Formate-tetrahydrofolate ligase | ATP + Formate + 5,6,7,8-Tetrahydrofolate => 10-Formyltetrahydrofolate + ADP + Phosphate | cytosol | 6.3.4.3 | k141_463_26 | -
Glycine Cleavage System | Glycine + NAD+ + 5,6,7,8-Tetrahydrofolate => CO2 + 5,10-Methylenetetrahydrofolate + NADH + Ammonium | cytosol | 1.4.4.2, 1.8.1.4, 2.1.2.10 | k141_81_6 or (k141_737_4 and k141_81_5 and k141_81_6 and k141_81_7) | -
Methylenetetrahydrofolate dehydrogenase (NADP) | 5,10-Methylenetetrahydrofolate + NADP+ <=> 5,10-Methenyltetrahydrofolate + NADPH | cytosol | 1.5.1.5 | k141_463_26 | -
Methenyltetrahydrofolate cyclohydrolase | H2O + 5,10-Methenyltetrahydrofolate => 10-Formyltetrahydrofolate + H+ | cytosol | 1.5.1.15, 3.5.4.9 | k141_463_26 | -
Tetrahydrofolate aminomethyltransferase | H2O + 5,10-Methenyltetrahydrofolate => 5-Formyltetrahydrofolate + H+ | cytosol | 2.1.2.10 | k141_274_37 | -
5 formethyltetrahydrofolate cyclo ligase | 5-Formyltetrahydrofolate + ATP => ADP + 5,10-Methenyltetrahydrofolate + Phosphate | cytosol | 6.3.3.2 | k141_81_13 | -
Methylenetetrahydrofolate dehydrogenase  NAD | 5,10-Methylenetetrahydrofolate + NAD+ => 5,10-Methenyltetrahydrofolate + NADH | cytosol | 1.5.1.15 | k141_461_52 or k141_463_26 | -
5,10-methylenetetrahydrofolate reductase (NADH) | 2 H+ + 5,10-Methylenetetrahydrofolate + NADH => 5-Methyltetrahydrofolate + NAD+ | cytosol | 1.5.1.20 | k141_391_5 | -
5 10 methylenetetrahydrofolatereductase  NADPH | 2 H+ + 5,10-Methylenetetrahydrofolate + NADPH => 5-Methyltetrahydrofolate + NADP+ | cytosol | 1.5.1.20 | k141_391_5 or k141_461_60 | -

Genes: k141_671_11, k141_896_1, k141_511_97, k141_515_4, k141_702_32, k141_81_13, k141_81_7, k141_824_68, k141_463_26, k141_14_1, k141_335_35, k141_40_58, k141_501_58, k141_517_12, k141_667_18, k141_667_42, k141_865_55, k141_81_6, k141_737_4, k141_81_5, k141_193_4, k141_737_30, k141_461_52, k141_391_5, k141_461_60, k141_274_37